One subsystem of KBase model GCF_001558255.1, a genome-scale metabolic model of Grimontia hollisae: 9 reactions and 7 genes.
The model file names no subsystems; reactions are grouped by the subsystem or pathway that their identifiers have in BiGG, VMH, KEGG or MetaCyc, so a group may be only a fragment of its pathway.

1. (S)-2-Aceto-2-hydroxybutanoate:NADP+ oxidoreductase (isomerizing), EC 1.1.1.86, 5.4.99.3
   2-Aceto-2-hydroxybutanoate <=> (R)-3-Hydroxy-3-methyl-2-oxopentanoate  (cytosol)
   Genes: trxA

2. (R)-2,3-Dihydroxy-3-methylpentanoate:NADP+ oxidoreductase (isomerizing), EC 1.1.1.86
   NADP + 2,3-Dihydroxy-3-methylvalerate <=> NADPH + H+ + (R)-3-Hydroxy-3-methyl-2-oxopentanoate  (cytosol)
   Genes: trxA

3. L-Valine:pyruvate aminotransferase, EC 2.6.1.66
   Pyruvate + L-Valine <=> L-Alanine + 3-Methyl-2-oxobutanoate  (cytosol)
   Genes: ubiK

4. acetyl-CoA:3-methyl-2-oxobutanoate C-acetyltransferase (thioester-hydrolysing, carboxymethyl-forming), EC 2.3.3.13, 4.1.3.12
   H2O + Acetyl-CoA + 3-Methyl-2-oxobutanoate => CoA + H+ + 2-Isopropylmalate  (cytosol)
   Genes: cgtA

5. 2-Isopropylmalate hydro-lyase, EC 4.2.1.33
   2-Isopropylmalate <=> H2O + 2-Isopropylmaleate  (cytosol)
   Genes: ispB or rplU or (rplU and ispB)

6. 3-Isopropylmalate hydro-lyase, EC 4.2.1.33
   3-Isopropylmalate <=> H2O + 2-Isopropylmaleate  (cytosol)
   Genes: ispB or rplU or (rplU and ispB)

7. 3-Isopropylmalate:NAD+ oxidoreductase, EC 1.1.1.85
   NAD + 3-Isopropylmalate <=> NADH + H+ + 2-isopropyl-3-oxosuccinate  (cytosol)
   Genes: rpmA

8. (R)-2,3-Dihydroxy-3-methylpentanoate hydro-lyase, EC 4.2.1.9
   2,3-Dihydroxy-3-methylvalerate => H2O + 3MOP  (cytosol)
   Genes: atpG

9. (R)-2,3-Dihydroxy-3-methylbutanoate:NADP+ oxidoreductase (isomerizing), EC 1.1.1.86
   NADP + 2,3-Dihydroxy-isovalerate <=> NADPH + H+ + 2-Oxo-3-hydroxyisovalerate  (cytosol)
   Genes: trxA

Genes: cgtA, trxA, ubiK, ispB, rplU, rpmA, atpG

Subsystem: Valine, leucine and isoleucine biosynthesis